One subsystem of AGORA2 Cutibacterium acnes J165, a genome-scale metabolic model of Cutibacterium acnes J165, version 2.01: 17 reactions and 20 genes.

- 3-Sulfino-L-alanine + H2O + NAD+ ⇌ 3-Sulfinopyruvate + NADH + Ammonium in the cytosol. 3-Sulfinoalanine:NAD+ Oxidoreductase, encoded by HMPREF9207_RS07465.
- Acetyl-CoA + L-homoserine ⇌ O-Acetyl-L-homoserine + CoA in the cytosol. homoserine O-trans-acetylase (EC 2.3.1.31), encoded by 679195.3.1919.peg. MetaNetX MNXR3046.
- 3-Mercaptolactate + NAD+ ⇌ H+ + 3-mercaptopyruvate + NADH in the cytosol. 3-Mercaptolactate:NAD+ Oxidoreductase (EC 1.1.1.27), encoded by HMPREF9207_RS08345 or HMPREF9207_RS08865 or HMPREF9207_RS07060 or WP_002515491.1. MetaNetX MNXR69411.
- 3-mercaptopyruvate + Sulfite → Pyruvate + thiosulfate(2-) in the cytosol. 3-Mercaptopyruvate:Cyanide Sulfurtransferase (EC 2.8.1.2), encoded by HMPREF9207_RS05520. Rhea 21743; KEGG R03105.
- O-Acetyl-L-serine + Reduced thioredoxin + thiosulfate(2-) ⇌ Acetate + L-cysteine + H+ + Sulfite + Oxidized thioredoxin in the cytosol. cysteine synthase (Thiosulfate) (EC 2.5.1.47), encoded by HMPREF9207_RS07980. MetaNetX MNXR82091.
- L-cysteine + H2O → Hydrogen sulfide + Ammonium + Pyruvate in the cytosol. Cysteine Desulfhydrase (EC 4.4.1.1), encoded by WP_002519144.1. MetaNetX MNXR82085.
- O-Acetyl-L-serine + Hydrogen sulfide → Acetate + L-cysteine + H+ in the cytosol. cysteine synthase (EC 2.5.1.47), encoded by 679195.3.619_5.peg. MetaNetX MNXR30965.
- L-Methionine Sulfoxide + Reduced thioredoxin ⇌ H2O + L-methionine + Oxidized thioredoxin in the cytosol. L-methionine-S-oxide reductase, reversible (EC 1.8.4.13, 1.8.4.14), encoded by HMPREF9207_RS10220. MetaNetX MNXR83306.
- ATP + H2O + L-methionine → S-Adenosyl-L-methionine + phosphate + Diphosphate in the cytosol. Methionine Adenosyltransferase (EC 2.5.1.6), encoded by HMPREF9207_RS02200. Rhea 21083; KEGG R00177; MetaNetX MNXR101407.
- S-Adenosyl-L-methionine + 3-O-Methylmyricetin ⇌ S-Adenosyl-L-homocysteine + H+ + 3,5-O-Dimethylmyricetin in the cytosol. S-adenosyl-L-methionine:myricetin O-methyltransferase, encoded by WP_002515421.1.
- S-Adenosyl-L-homocysteine + H2O ⇌ Adenine + S-Ribosyl-L-homocysteine in the cytosol. S-adenosylhomocysteine nucleosidase reversible (EC 3.2.2.9), encoded by HMPREF9207_RS10610 and (HMPREF9207_RS10610 or WP_002518978.1). MetaNetX MNXR579.
- S-Ribosyl-L-homocysteine → 4,5-dihydroxy-2,3-pentanedione + L-homocysteine in the cytosol. S-ribosylhomocysteine cleavage enzyme (EC 4.4.1.21), encoded by HMPREF9207_RS12900 or HMPREF9207_RS02895 or WP_002550628.1. MetaNetX MNXR4623.
- L-homocysteine + L-serine → L-cystathionine + H2O in the cytosol. Cystathionine Beta-Synthase (EC 4.2.1.22), encoded by 679195.3.619_5.peg. Rhea 10115; KEGG R01290; MetaNetX MNXR97019.
- 3 S-Adenosyl-L-methionine ⇌ 3 5-Methylthioadenosine + 4 H+ + Nicotianamine in the cytosol. S-adenosyl-L-methionine:S-adenosyl-L-methionine 3-amino-3-carboxypropyltransferase, encoded by HMPREF9207_RS07980.
- hydrogen cyanide + 3-mercaptopyruvate → H+ + Pyruvate + thiocyanate in the cytosol. 3-Mercaptopyruvate Sulfurtransferase (EC 2.8.1.2), encoded by HMPREF9207_RS05520. KEGG R03106; MetaNetX MNXR101422.
- Acetyl-CoA + L-serine → O-Acetyl-L-serine + CoA in the cytosol. Serine acetyltransferase (EC 2.3.1.30), encoded by 679195.3.1024_1.peg. MetaNetX MNXR4808.
- L-serine → Ammonium + Pyruvate in the cytosol. L-Serine Ammonia-Lyase Ec:4.3.1.17, encoded by HMPREF9207_RS10455 and HMPREF9207_RS10455. MetaNetX MNXR84190.

Genes: HMPREF9207_RS07465, HMPREF9207_RS10610, WP_002518978.1, WP_002515421.1, HMPREF9207_RS07980, WP_002519144.1, 679195.3.619_5.peg, HMPREF9207_RS05520, 679195.3.1919.peg, HMPREF9207_RS08345, HMPREF9207_RS08865, HMPREF9207_RS07060, WP_002515491.1, HMPREF9207_RS02200, HMPREF9207_RS10220, HMPREF9207_RS12900, HMPREF9207_RS02895, WP_002550628.1, 679195.3.1024_1.peg, HMPREF9207_RS10455

Subsystem: Methionine and cysteine metabolism